One subsystem of ecoli_k12-draft (kshitijtandon/fisabio-gapseq-workshop), a genome-scale metabolic model of an organism or community that the file does not name: 5 reactions and 2 genes.

1. rxn04674, EC 2.1.1.163
   S-Adenosyl-L-methionine + Demethylphylloquinone → H+ + S-Adenosyl-homocysteine + Vitamin K1  (cytosol)
   Genes: YP_026269.1

2. 1,4-dihydroxy-2-naphthoate octaprenyltransferase, EC 2.5.1.74
   1-4-Dihydroxy-2-naphthoate + Farnesylfarnesylgeraniol → PPi + CO2 + 2-Demethylmenaquinol 8  (cytosol)
   Genes: NP_418365.1

3. S-adenosylmethione:2-demthylmenaquinole methyltransferase (menaquinone 8), EC 2.1.1.163
   S-Adenosyl-L-methionine + 2-Demethylmenaquinol 8 → H+ + S-Adenosyl-homocysteine + Menaquinol 8  (cytosol)
   Genes: YP_026269.1

4. 1-4-dihydroxy-2-naphthoate-hexaprenyltransferase, EC 2.5.1.74
   1-4-Dihydroxy-2-naphthoate + all-trans-Hexaprenyl diphosphate → PPi + CO2 + 2-[(2E,6E,10E,14E,18E)-3,7,11,15,19,23-hexamethyltetracosa-2,6,10,14,18,22-hexaen-1-yl]naphthalene-1,4-diol  (cytosol)
   Genes: NP_418365.1

5. RXN-9220, EC 2.1.1.163
   S-Adenosyl-L-methionine + 2-[(2E,6E,10E,14E,18E)-3,7,11,15,19,23-hexamethyltetracosa-2,6,10,14,18,22-hexaen-1-yl]naphthalene-1,4-diol → H+ + S-Adenosyl-homocysteine + Menaquinol6  (cytosol)
   Genes: YP_026269.1

Genes: YP_026269.1, NP_418365.1

Subsystem: menaquinol-12 biosynthesis